Path2Models BMID000000140788: Aminoacyl-tRNA biosynthesis
Organism: Kytococcus sedentarius (strain ATCC 14392 / DSM 20547 / CCM 314 / 541)
25 reactions and 45 genes.
The model assigns no subsystems; reactions are grouped by the KEGG pathway of their KEGG reaction, so a group may be only a fragment of its pathway. Arrows are two-way because the pipeline did not curate directions.

reaction | equation | compartment | EC | gene rule | PMID
selenophosphate:L-seryl-tRNASec selenium transferase | H(+) + phosphate + L-selenocysteinyl-tRNA(Sec) ⇌ selenophosphate + L-seryl-tRNA(Sec) | intracellular | 2.9.1.1 | Ksed_04250 or MetaCyc_GI4L_422_MONOMER | -
L-serine:tRNASec ligase (AMP-forming) | H(+) + ATP + L-serine + tRNA(Sec) ⇌ diphosphate(3-) + AMP + L-seryl-tRNA(Sec) | intracellular | 6.1.1.11 | Ksed_01690 or MetaCyc_GI4L_168_MONOMER | -
L-glutamate:tRNA(Glu) ligase (AMP-forming) | ATP + L-glutamate + tRNA(Glu) ⇌ diphosphate(3-) + AMP + L-glutamyl-tRNA(Glu) | intracellular | 6.1.1.17, 6.1.1.24 | Ksed_10720 or MetaCyc_GI4L_1067_MONOMER | -
Glu-tRNA(Gln):L-glutamine amido-ligase(ADP-forming) | H2O + ATP + L-glutamine zwitterion + L-glutamyl-tRNA(Glu) ⇌ 2 H(+) + ADP + L-glutamate + Gln-tRNA(Gln) + phosphate | intracellular | 6.3.5.7 | Ksed_09810 or Ksed_09820 or Ksed_09830 | -
L-Glutamine:tRNA(Gln) ligase (AMP-forming) | H(+) + diphosphate(3-) + AMP + Gln-tRNA(Gln) ⇌ ATP + L-glutamine zwitterion + tRNA(Gln) | intracellular | 6.1.1.18 | - | -
Asp-tRNA(Asn):L-glutamine amido-ligase (ADP-forming) | H2O + ATP + L-glutamine zwitterion + L-aspartyl-tRNA(Asn) ⇌ 2 H(+) + ADP + L-glutamate + Asn-tRNA(Asn) + phosphate | intracellular | 6.3.5.6 | Ksed_09810 or Ksed_09820 or Ksed_09830 | -
L-Asparagine:tRNA(Asn) ligase (AMP-forming) | H(+) + diphosphate(3-) + AMP + Asn-tRNA(Asn) ⇌ L-asparagine zwitterion + ATP + tRNA(Asn) | intracellular | 6.1.1.22 | - | -
L-Isoleucine:tRNA(Ile) ligase (AMP-forming) | H(+) + diphosphate(3-) + AMP + L-isoleucyl-tRNA(Ile) ⇌ L-isoleucine zwitterion + ATP + tRNA(Ile) | intracellular | 6.1.1.5 | Ksed_09150 or MetaCyc_GI4L_911_MONOMER | -
L-Histidine:tRNA(His) ligase (AMP-forming) | H(+) + diphosphate(3-) + AMP + L-histidyl-tRNA(His) ⇌ L-histidine zwitterion + ATP + tRNA(His) | intracellular | 6.1.1.21 | Ksed_09630 or MetaCyc_GI4L_959_MONOMER | -
L-Phenylalanine:tRNA(Ala) ligase (AMP-forming) | H(+) + diphosphate(3-) + AMP + L-phenylalanyl-tRNA(Phe) ⇌ ATP + tRNA(Phe) + L-phenylalanine | intracellular | 6.1.1.20 | Ksed_12290 or Ksed_12300 or MetaCyc_GI4L_1224_MONOMER or MetaCyc_GI4L_1225_MONOMER | -
L-Arginine:tRNA(Arg) ligase (AMP-forming) | 2 H(+) + diphosphate(3-) + AMP + Arg-tRNA(Arg) ⇌ ATP + L-argininium(1+) + tRNA(Arg) | intracellular | 6.1.1.19 | Ksed_18400 or MetaCyc_GI4L_1832_MONOMER | -
L-Cysteine:tRNA(Cys) ligase (AMP-forming) | H(+) + ATP + L-cysteine zwitterion + tRNA(Cys) ⇌ diphosphate(3-) + AMP + L-cysteinyl-tRNA(Cys) | intracellular | 6.1.1.16 | Ksed_03760 or MetaCyc_GI4L_373_MONOMER or MetaCyc_GI4L_1384_MONOMER | -
glycine:tRNA(Gly) ligase (AMP-forming) | H(+) + diphosphate(3-) + AMP + glycyl-tRNA(Gly) ⇌ glycine + ATP + tRNA(Gly) | intracellular | 6.1.1.14 | Ksed_11840 or MetaCyc_GI4L_1179_MONOMER | -
L-Aspartate:tRNA(Asp) ligase (AMP-forming) | ATP + L-aspartate(1-) + tRNA(Asp) ⇌ diphosphate(3-) + AMP + L-aspartyl-tRNA(Asn) | intracellular | 6.1.1.12, 6.1.1.23 | Ksed_12420 or MetaCyc_GI4L_1237_MONOMER | -
L-Serine:tRNA(Ser) ligase (AMP-forming) | H(+) + diphosphate(3-) + AMP + L-seryl-tRNA(Ser) ⇌ ATP + L-serine + tRNA(Ser) | intracellular | 6.1.1.11 | Ksed_01690 or MetaCyc_GI4L_168_MONOMER | -
L-Methionine:tRNAMet ligase (AMP-forming) | H(+) + diphosphate(3-) + AMP + Met-tRNA(Met) ⇌ ATP + L-methionine zwitterion + tRNA(Met) | intracellular | 6.1.1.10 | Ksed_03320 or MetaCyc_GI4L_329_MONOMER | -
L-Valine:tRNAVal ligase (AMP-forming) | H(+) + diphosphate(3-) + AMP + L-valyl-tRNA(Val) ⇌ L-valine zwitterion + ATP + tRNA(Val) | intracellular | 6.1.1.9 | Ksed_09130 or MetaCyc_GI4L_909_MONOMER | -
L-Alanine:tRNA(Ala) ligase (AMP-forming) | H(+) + diphosphate(3-) + AMP + Ala-tRNA(Ala) ⇌ ATP + L-alanine zwitterion + tRNA(Ala) | intracellular | 6.1.1.7 | Ksed_12510 or MetaCyc_GI4L_1246_MONOMER | -
L-Lysine:tRNALys ligase (AMP-forming) | H(+) + ATP + L-lysinium(1+) + MNXM95609 ⇌ diphosphate(3-) + AMP + L-lysyl-tRNA(Lys) | intracellular | 6.1.1.6 | Ksed_24660 or MetaCyc_GI4L_2454_MONOMER | -
L-Leucine:tRNA(Leu) ligase (AMP-forming) | H(+) + diphosphate(3-) + AMP + Leu-tRNA(Leu) ⇌ L-leucine zwitterion + ATP + tRNA(Leu) | intracellular | 6.1.1.4 | Ksed_17360 or MetaCyc_GI4L_1728_MONOMER | -
L-Threonine:tRNA(Thr) ligase (AMP-forming) | H(+) + diphosphate(3-) + AMP + L-threonyl-tRNA(Thr) ⇌ L-threonine zwitterion + ATP + tRNA(Thr) | intracellular | 6.1.1.3 | Ksed_15440 or MetaCyc_GI4L_1537_MONOMER | -
L-Tryptophan -tRNA(Trp) ligase (AMP-forming) | H(+) + diphosphate(3-) + AMP + L-tryptophyl-tRNA(Trp) ⇌ ATP + tRNA(Trp) + L-tryptophan zwitterion | intracellular | 6.1.1.2 | Ksed_07850 or MetaCyc_GI4L_781_MONOMER | -
L-Tyrosine:tRNA(Tyr) ligase (AMP-forming) | H(+) + diphosphate(3-) + AMP + L-tyrosyl-tRNA(Tyr) ⇌ ATP + L-tyrosine zwitterion + tRNA(Tyr) | intracellular | 6.1.1.1 | Ksed_12330 or MetaCyc_GI4L_1228_MONOMER | -
L-proline:tRNA(Pro) ligase (AMP-forming) | H(+) + diphosphate(3-) + AMP + L-prolyl-tRNA(Pro) ⇌ L-proline + ATP + tRNA(Pro) | intracellular | 6.1.1.15 | Ksed_11400 or MetaCyc_GI4L_1135_MONOMER | -
10-Formyltetrahydrofolate:L-methionyl-tRNA N-formyltransferase | (6S)-5,6,7,8-tetrahydrofolate + N-formylmethionyl-tRNA(fMet) ⇌ 10-formyltetrahydrofolate(2-) + Met-tRNA(Met) | intracellular | 2.1.2.9 | Ksed_12770 | -

Genes: Ksed_04250, MetaCyc_GI4L_422_MONOMER, Ksed_12770, Ksed_10720, MetaCyc_GI4L_1067_MONOMER, Ksed_09150, MetaCyc_GI4L_911_MONOMER, Ksed_09630, MetaCyc_GI4L_959_MONOMER, Ksed_12290, Ksed_12300, MetaCyc_GI4L_1224_MONOMER, MetaCyc_GI4L_1225_MONOMER, Ksed_18400, MetaCyc_GI4L_1832_MONOMER, Ksed_03760, MetaCyc_GI4L_373_MONOMER, MetaCyc_GI4L_1384_MONOMER, Ksed_11840, MetaCyc_GI4L_1179_MONOMER, Ksed_12420, MetaCyc_GI4L_1237_MONOMER, Ksed_01690, MetaCyc_GI4L_168_MONOMER, Ksed_03320, MetaCyc_GI4L_329_MONOMER, Ksed_09130, MetaCyc_GI4L_909_MONOMER, Ksed_12510, MetaCyc_GI4L_1246_MONOMER, Ksed_24660, MetaCyc_GI4L_2454_MONOMER, Ksed_17360, MetaCyc_GI4L_1728_MONOMER, Ksed_15440, MetaCyc_GI4L_1537_MONOMER, Ksed_07850, MetaCyc_GI4L_781_MONOMER, Ksed_12330, MetaCyc_GI4L_1228_MONOMER, Ksed_11400, MetaCyc_GI4L_1135_MONOMER, Ksed_09810, Ksed_09820, Ksed_09830